Path2Models BMID000000141235: Lysine degradation
Organism: Trichodesmium erythraeum (strain IMS101)
7 reactions and 6 genes.
The model assigns no subsystems; reactions are grouped by the KEGG pathway of their KEGG reaction, so a group may be only a fragment of its pathway. Arrows are two-way because the pipeline did not curate directions.

reaction | equation | compartment | EC | gene rule | PMID
4-Trimethylammoniobutanoate,2-oxoglutarate:oxygen oxidoreductase (3-hydroxylating) | CO(2) + succinate(2-) + carnitine ⇌ 2-oxoglutarate + dioxygen + 4-(trimethylammonio)butanoate | intracellular | 1.14.11.1 | Tery_0693 or Tery_2451 | -
4-Trimethylammoniobutanal:NAD+ 1-oxidoreductase | H2O + NAD(+) + 4-trimethylammoniobutanal ⇌ 2 H(+) + NADH(2-) + 4-(trimethylammonio)butanoate | intracellular | 1.2.1.3, 1.2.1.47 | Tery_2599 or Tery_2652 | -
N6-(L-1,3-Dicarboxypropyl)-L-lysine:NAD+ oxidoreductase | H2O + L-saccharopine + NAD(+) ⇌ H(+) + NADH(2-) + allysine zwitterion + L-glutamate | intracellular | 1.5.1.9 | MetaCyc_GJDR_4360_MONOMER | -
L-erythro-3,5-diaminohexanoate:NAD+ oxidoreductase (deaminating) | H(+) + NADH(2-) + NH4(+) + (5S)-5-amino-3-oxohexanoic acid zwitterion ⇌ (3S,5S)-3,5-diammoniohexanoate + H2O + NAD(+) | intracellular | 1.4.1.11, 1.4.1.- | - | -
(3S)-3,6-Diaminohexanoate 5,6-aminomutase | (3S)-3,6-diammoniohexanoate ⇌ (3S,5S)-3,5-diammoniohexanoate | intracellular | 5.4.3.3 | - | -
L-3-Aminobutyryl-CoA ammonia-lyase | NH4(+) + crotonoyl-CoA(4-) ⇌ L-3-aminobutanoyl-CoA(3-) | intracellular | 4.3.1.14 | - | -
L-Lysine 2,3-aminomutase | L-lysinium(1+) ⇌ (3S)-3,6-diammoniohexanoate | intracellular | 5.4.3.2 | MetaCyc_GJDR_4437_MONOMER | -

Genes: Tery_0693, Tery_2451, Tery_2599, Tery_2652, MetaCyc_GJDR_4360_MONOMER, MetaCyc_GJDR_4437_MONOMER